Unsaturated Fatty Acid Biosynthesis; Biotin Biosynthesis in an organism or community that the file does not name
Subsystem of 2016_01_11_model (marichards/methanococcus), a genome-scale metabolic model of an organism or community that the file does not name. It holds 10 reactions and 1 gene.

1. FACOAL150(ISO), EC 6.2.1.3
   H+ + CoA + ATP + fa3 => PPi + AMP + fa3coa  (cytosol)
   Genes: mmp0566

2. FACOAL160(ISO), EC 6.2.1.3
   H+ + CoA + ATP + fa6 => PPi + AMP + fa6coa  (cytosol)
   Genes: mmp0566

3. FACOAL170(ISO), EC 6.2.1.3
   H+ + CoA + ATP + fa11 => PPi + AMP + fa11coa  (cytosol)
   Genes: mmp0566

4. fatty-acid--CoA ligase (octadecanoate), EC 6.2.1.3
   H+ + CoA + ATP + ocdca => PPi + AMP + strcoa  (cytosol)
   Genes: mmp0566

5. FACOAL140(ISO), EC 6.2.1.3
   H+ + CoA + ATP + fa1 => PPi + AMP + fa1coa  (cytosol)
   Genes: mmp0566

6. FACOAL150(anteiso), EC 6.2.1.3
   H+ + CoA + ATP + fa4 => PPi + AMP + fa4coa  (cytosol)
   Genes: mmp0566

7. FACOAL170(anteiso), EC 6.2.1.3
   H+ + CoA + ATP + fa12 => PPi + AMP + fa12coa  (cytosol)
   Genes: mmp0566

8. fatty-acid--CoA ligase (tetradecanoate), EC 6.2.1.3
   H+ + CoA + ATP + Myristic acid => PPi + AMP + Myristoyl-CoA  (cytosol)
   Genes: mmp0566

9. fatty-acid--CoA ligase (octadecenoate), EC 6.2.1.3
   H+ + CoA + ATP + octadecenoate => PPi + AMP + Octadecenoyl-CoA  (cytosol)
   Genes: mmp0566

10. fatty-acid--CoA ligase (hexadecenoate), peroxisomal, EC 6.2.1.3
   H+ + CoA + ATP + hexadecenoate => PPi + AMP + Hexadecenoyl-CoA  (cytosol)
   Genes: mmp0566